# Cardiolipin Biosynthesis CL(18:4(6Z,9Z,12Z,15Z)/14:0/18:4(6Z,9Z,12Z,15Z)/16:1(9Z)) (SMP0659470)

Organism: Rattus norvegicus
Category: Metabolite Pathway / Metabolic
Propagated by homology from SMP0218937

## Summary
Cardiolipin (CL) is an important component of the inner mitochondrial membrane where it constitutes about 20% of the total lipid composition. It is essential for the optimal function of numerous enzymes that are involved in mitochondrial energy metabolism (Wikipedia). Cardiolipin biosynthesis occurs mainly in the mitochondria, but there also exists an alternative synthesis route for CDP-diacylglycerol that takes place in the endoplasmic reticulum. This second route may supplement this pathway. All membrane-localized enzymes are coloured dark green in the image. First, dihydroxyacetone phosphate (or glycerone phosphate) from glycolysis is used by the cytosolic enzyme glycerol-3-phosphate dehydrogenase [NAD(+)] to synthesize sn-glycerol 3-phosphate. Second, the mitochondrial outer membrane enzyme glycerol-3-phosphate acyltransferase esterifies an acyl-group to the sn-1 position of sn-glycerol 3-phosphate to form 1-acyl-sn-glycerol 3-phosphate (lysophosphatidic acid or LPA). Third, the enzyme 1-acyl-sn-glycerol-3-phosphate acyltransferase converts LPA into phosphatidic acid (PA or 1,2-diacyl-sn-glycerol 3-phosphate) by esterifying an acyl-group to the sn-2 position of the glycerol backbone. PA is then transferred to the inner mitochondrial membrane to continue cardiolipin synthesis. Fourth, magnesium-dependent phosphatidate cytidylyltransferase catalyzes the conversion of PA into CDP-diacylglycerol. Fifth, CDP-diacylglycerol--glycerol-3-phosphate 3-phosphatidyltransferase synthesizes phosphatidylglycerophosphate (PGP). Sixth, phosphatidylglycerophosphatase and protein-tyrosine phosphatase dephosphorylates PGP to form phosphatidylglycerol (PG). Last, cardiolipin synthase catalyzes the synthesis of cardiolipin by transferring a phosphatidyl group from a second CDP-diacylglycerol to PG. It requires a divalent metal cation cofactor.

## References
PMID 15057822, PMID 22673903, PMID 15489334, PMID 15632090